One subsystem of Model Exported from COBRA Toolbox (emilpaulitz/PCM), a genome-scale metabolic model of an organism or community that the file does not name: 155 reactions and 2 genes (part 1 of 2).

1. phytyl ester synthase, EC 2.3.1.-
   [FA0706] 16:0-acp [Hexadecanoyl-[acyl-carrier-protein]] [chloroplast] + [GL0201] DG(18:1(9Z)/16:2(7Z,10Z)), prokaryotic [chloroplastMembrane] → holo-[acyl-carrier-protein] [chloroplast] + [GL0301] TG(16:0_16:2(7Z,10Z)_18:1(9Z)) [plastoglobuli]
   Genes: ATSus_1_1G49760 or ATSus_1_3G35930

2. phytyl ester synthase, EC 2.3.1.-
   [FA0706] 18:1(9Z)-acp [Oleoyl-(acyl-carrier-protein)] [chloroplast] + [GL0201] DG(16:2(7Z,10Z)/16:2(7Z,10Z)) [chloroplastMembrane] → holo-[acyl-carrier-protein] [chloroplast] + [GL0301] TG(16:2(7Z,10Z)_16:2(7Z,10Z)_18:1(9Z)) [plastoglobuli]
   Genes: ATSus_1_1G49760 or ATSus_1_3G35930

3. phytyl ester synthase, EC 2.3.1.-
   [FA0706] 18:1(9Z)-acp [Oleoyl-(acyl-carrier-protein)] [chloroplast] + [GL0201] DG(18:1(9Z)/16:0), prokaryotic [chloroplastMembrane] → holo-[acyl-carrier-protein] [chloroplast] + [GL0301] TG(18:1(9Z)/16:0/18:1(9Z)) [plastoglobuli]
   Genes: ATSus_1_1G49760 or ATSus_1_3G35930

4. phytyl ester synthase, EC 2.3.1.-
   [FA0706] 18:1(9Z)-acp [Oleoyl-(acyl-carrier-protein)] [chloroplast] + [GL0201] DG(18:1(9Z)/16:1(7Z)), prokaryotic [chloroplastMembrane] → holo-[acyl-carrier-protein] [chloroplast] + [GL0301] TG(18:1(9Z)/16:1(7Z)/18:1(9Z)) [plastoglobuli]
   Genes: ATSus_1_1G49760 or ATSus_1_3G35930

5. phytyl ester synthase, EC 2.3.1.-
   [FA0706] 18:1(9Z)-acp [Oleoyl-(acyl-carrier-protein)] [chloroplast] + [GL0201] DG(16:0/18:3(9Z,12Z,15Z)), eukaryotic [chloroplastMembrane] → holo-[acyl-carrier-protein] [chloroplast] + [GL0301] TG(16:0_18:1(9Z)_18:3(9Z,12Z,15Z)) [plastoglobuli]
   Genes: ATSus_1_1G49760 or ATSus_1_3G35930

6. phytyl ester synthase, EC 2.3.1.-
   [FA0706] 18:1(9Z)-acp [Oleoyl-(acyl-carrier-protein)] [chloroplast] + [GL0201] DG(18:1(9Z)/16:2(7Z,10Z)), prokaryotic [chloroplastMembrane] → holo-[acyl-carrier-protein] [chloroplast] + [GL0301] TG(18:1(9Z)/16:2(7Z,10Z)/18:1(9Z)) [plastoglobuli]
   Genes: ATSus_1_1G49760 or ATSus_1_3G35930

7. phytyl ester synthase, EC 2.3.1.-
   [FA0706] 18:1(9Z)-acp [Oleoyl-(acyl-carrier-protein)] [chloroplast] + [GL0201] DG(18:2(9Z,12Z)/16:1(7Z)), prokaryotic [chloroplastMembrane] → holo-[acyl-carrier-protein] [chloroplast] + [GL0301] TG(16:1(7Z)_18:1(9Z)_18:2(9Z,12Z)) [plastoglobuli]
   Genes: ATSus_1_1G49760 or ATSus_1_3G35930

8. phytyl ester synthase, EC 2.3.1.-
   [FA0706] 18:1(9Z)-acp [Oleoyl-(acyl-carrier-protein)] [chloroplast] + [GL0201] DG(18:2(9Z,12Z)/16:2(7Z,10Z)), prokaryotic [chloroplastMembrane] → holo-[acyl-carrier-protein] [chloroplast] + [GL0301] TG(16:2(7Z,10Z)_18:1(9Z)_18:2(9Z,12Z)) [plastoglobuli]
   Genes: ATSus_1_1G49760 or ATSus_1_3G35930

9. phytyl ester synthase, EC 2.3.1.-
   [FA0706] 18:1(9Z)-acp [Oleoyl-(acyl-carrier-protein)] [chloroplast] + [GL0201] DG(18:2(9Z,12Z)/16:3(7Z,10Z,13Z)), prokaryotic [chloroplastMembrane] → holo-[acyl-carrier-protein] [chloroplast] + [GL0301] TG(16:3(7Z,10Z,13Z)_18:1(9Z)_18:2(9Z,12Z)) [plastoglobuli]
   Genes: ATSus_1_1G49760 or ATSus_1_3G35930

10. phytyl ester synthase, EC 2.3.1.-
   [FA0706] 18:1(9Z)-acp [Oleoyl-(acyl-carrier-protein)] [chloroplast] + [GL0201] DG(18:3(9Z,12Z,15Z)/16:2(7Z,10Z)), prokaryotic [chloroplastMembrane] → holo-[acyl-carrier-protein] [chloroplast] + [GL0301] TG(16:2(7Z,10Z)_18:1(9Z)_18:3(9Z,12Z,15Z)) [plastoglobuli]
   Genes: ATSus_1_1G49760 or ATSus_1_3G35930

11. phytyl ester synthase, EC 2.3.1.-
   [FA0706] 16:0-acp [Hexadecanoyl-[acyl-carrier-protein]] [chloroplast] + [GL0201] DG(18:2(9Z,12Z)/16:1(7Z)), prokaryotic [chloroplastMembrane] → holo-[acyl-carrier-protein] [chloroplast] + [GL0301] TG(16:0_16:1(7Z)_18:2(9Z,12Z)) [plastoglobuli]
   Genes: ATSus_1_1G49760 or ATSus_1_3G35930

12. phytyl ester synthase, EC 2.3.1.-
   [FA0706] 18:1(9Z)-acp [Oleoyl-(acyl-carrier-protein)] [chloroplast] + [GL0201] DG(18:3(9Z,12Z,15Z)/16:3(7Z,10Z,13Z)), prokaryotic [chloroplastMembrane] → holo-[acyl-carrier-protein] [chloroplast] + [GL0301] TG(18:3(9Z,12Z,15Z)/16:3(7Z,10Z,13Z)/18:1(9Z)) [plastoglobuli]
   Genes: ATSus_1_1G49760 or ATSus_1_3G35930

13. phytyl ester synthase, EC 2.3.1.-
   [FA0706] 18:1(9Z)-acp [Oleoyl-(acyl-carrier-protein)] [chloroplast] + [GL0201] DG(18:1(9Z)_18:2(9Z,12Z)) [chloroplastMembrane] → holo-[acyl-carrier-protein] [chloroplast] + [GL0301] TG(18:1(9Z)/18:2(9Z,12Z)/18:1(9Z)) [plastoglobuli]
   Genes: ATSus_1_1G49760 or ATSus_1_3G35930

14. phytyl ester synthase, EC 2.3.1.-
   [FA0706] 18:1(9Z)-acp [Oleoyl-(acyl-carrier-protein)] [chloroplast] + [GL0201] DG(18:2(9Z,12Z)/18:2(9Z,12Z)) [chloroplastMembrane] → holo-[acyl-carrier-protein] [chloroplast] + [GL0301] TG(18:1(9Z)_18:2(9Z,12Z)_18:2(9Z,12Z)) [plastoglobuli]
   Genes: ATSus_1_1G49760 or ATSus_1_3G35930

15. phytyl ester synthase, EC 2.3.1.-
   [FA0706] 18:1(9Z)-acp [Oleoyl-(acyl-carrier-protein)] [chloroplast] + [GL0201] DG(18:2(9Z,12Z)_18:3(9Z,12Z,15Z)) [chloroplastMembrane] → holo-[acyl-carrier-protein] [chloroplast] + [GL0301] TG(18:1(9Z)_18:2(9Z,12Z)_18:3(9Z,12Z,15Z)) [plastoglobuli]
   Genes: ATSus_1_1G49760 or ATSus_1_3G35930

16. phytyl ester synthase, EC 2.3.1.-
   [FA0705] CoA 18:2(9Z,12Z) [Linoleoyl-CoA] [chloroplastMembrane] + [GL0201] DG(16:1(7Z)_16:0) [chloroplastMembrane] → CoA [chloroplast] + [GL0301] TG(16:0_16:1(7Z)_18:2(9Z,12Z)) [plastoglobuli]
   Genes: ATSus_1_1G49760 or ATSus_1_3G35930

17. phytyl ester synthase, EC 2.3.1.-
   [FA0705] CoA 18:2(9Z,12Z) [Linoleoyl-CoA] [chloroplastMembrane] + [GL0201] DG(16:1(7Z)/16:1(7Z)) [chloroplastMembrane] → CoA [chloroplast] + [GL0301] TG(16:1(7Z)_16:1(7Z)_18:2(9Z,12Z)) [plastoglobuli]
   Genes: ATSus_1_1G49760 or ATSus_1_3G35930

18. phytyl ester synthase, EC 2.3.1.-
   [FA0705] CoA 18:2(9Z,12Z) [Linoleoyl-CoA] [chloroplastMembrane] + [GL0201] DG(16:1(7Z)_16:2(7Z,10Z)) [chloroplastMembrane] → CoA [chloroplast] + [GL0301] TG(16:1(7Z)_16:2(7Z,10Z)_18:2(9Z,12Z)) [plastoglobuli]
   Genes: ATSus_1_1G49760 or ATSus_1_3G35930

19. phytyl ester synthase, EC 2.3.1.-
   [FA0705] CoA 18:2(9Z,12Z) [Linoleoyl-CoA] [chloroplastMembrane] + [GL0201] DG(16:2(7Z,10Z)/16:2(7Z,10Z)) [chloroplastMembrane] → CoA [chloroplast] + [GL0301] TG(16:2(7Z,10Z)_16:2(7Z,10Z)_18:2(9Z,12Z)) [plastoglobuli]
   Genes: ATSus_1_1G49760 or ATSus_1_3G35930

20. phytyl ester synthase, EC 2.3.1.-
   [FA0706] 16:0-acp [Hexadecanoyl-[acyl-carrier-protein]] [chloroplast] + [GL0201] DG(18:2(9Z,12Z)/16:2(7Z,10Z)), prokaryotic [chloroplastMembrane] → holo-[acyl-carrier-protein] [chloroplast] + [GL0301] TG(18:2(9Z,12Z)/16:2(7Z,10Z)/16:0) [plastoglobuli]
   Genes: ATSus_1_1G49760 or ATSus_1_3G35930

21. phytyl ester synthase, EC 2.3.1.-
   [FA0705] CoA 18:2(9Z,12Z) [Linoleoyl-CoA] [chloroplastMembrane] + [GL0201] DG(18:1(9Z)/16:0), prokaryotic [chloroplastMembrane] → CoA [chloroplast] + [GL0301] TG(16:0_18:1(9Z)_18:2(9Z,12Z)) [plastoglobuli]
   Genes: ATSus_1_1G49760 or ATSus_1_3G35930

22. phytyl ester synthase, EC 2.3.1.-
   [FA0705] CoA 18:2(9Z,12Z) [Linoleoyl-CoA] [chloroplastMembrane] + [GL0201] DG(18:1(9Z)/16:1(7Z)), prokaryotic [chloroplastMembrane] → CoA [chloroplast] + [GL0301] TG(16:1(7Z)_18:1(9Z)_18:2(9Z,12Z)) [plastoglobuli]
   Genes: ATSus_1_1G49760 or ATSus_1_3G35930

23. phytyl ester synthase, EC 2.3.1.-
   [FA0705] CoA 18:2(9Z,12Z) [Linoleoyl-CoA] [chloroplastMembrane] + [GL0201] DG(16:0/18:3(9Z,12Z,15Z)), eukaryotic [chloroplastMembrane] → CoA [chloroplast] + [GL0301] TG(16:0_18:2(9Z,12Z)_18:3(9Z,12Z,15Z)) [plastoglobuli]
   Genes: ATSus_1_1G49760 or ATSus_1_3G35930

24. phytyl ester synthase, EC 2.3.1.-
   [FA0705] CoA 18:2(9Z,12Z) [Linoleoyl-CoA] [chloroplastMembrane] + [GL0201] DG(18:1(9Z)/16:2(7Z,10Z)), prokaryotic [chloroplastMembrane] → CoA [chloroplast] + [GL0301] TG(16:2(7Z,10Z)_18:1(9Z)_18:2(9Z,12Z)) [plastoglobuli]
   Genes: ATSus_1_1G49760 or ATSus_1_3G35930

25. phytyl ester synthase, EC 2.3.1.-
   [FA0705] CoA 18:2(9Z,12Z) [Linoleoyl-CoA] [chloroplastMembrane] + [GL0201] DG(18:2(9Z,12Z)/16:1(7Z)), prokaryotic [chloroplastMembrane] → CoA [chloroplast] + [GL0301] TG(16:1(7Z)_18:2(9Z,12Z)_18:2(9Z,12Z)) [plastoglobuli]
   Genes: ATSus_1_1G49760 or ATSus_1_3G35930

26. phytyl ester synthase, EC 2.3.1.-
   [FA0705] CoA 18:2(9Z,12Z) [Linoleoyl-CoA] [chloroplastMembrane] + [GL0201] DG(18:2(9Z,12Z)/16:2(7Z,10Z)), prokaryotic [chloroplastMembrane] → CoA [chloroplast] + [GL0301] TG(16:2(7Z,10Z)_18:2(9Z,12Z)_18:2(9Z,12Z)) [plastoglobuli]
   Genes: ATSus_1_1G49760 or ATSus_1_3G35930

27. phytyl ester synthase, EC 2.3.1.-
   [FA0705] CoA 18:2(9Z,12Z) [Linoleoyl-CoA] [chloroplastMembrane] + [GL0201] DG(18:2(9Z,12Z)/16:3(7Z,10Z,13Z)), prokaryotic [chloroplastMembrane] → CoA [chloroplast] + [GL0301] TG(16:3(7Z,10Z,13Z)_18:2(9Z,12Z)_18:2(9Z,12Z)) [plastoglobuli]
   Genes: ATSus_1_1G49760 or ATSus_1_3G35930

28. phytyl ester synthase, EC 2.3.1.-
   [FA0705] CoA 18:2(9Z,12Z) [Linoleoyl-CoA] [chloroplastMembrane] + [GL0201] DG(18:3(9Z,12Z,15Z)/16:2(7Z,10Z)), prokaryotic [chloroplastMembrane] → CoA [chloroplast] + [GL0301] TG(16:2(7Z,10Z)_18:2(9Z,12Z)_18:3(9Z,12Z,15Z)) [plastoglobuli]
   Genes: ATSus_1_1G49760 or ATSus_1_3G35930

29. phytyl ester synthase, EC 2.3.1.-
   [FA0705] CoA 18:2(9Z,12Z) [Linoleoyl-CoA] [chloroplastMembrane] + [GL0201] DG(18:3(9Z,12Z,15Z)/16:3(7Z,10Z,13Z)), prokaryotic [chloroplastMembrane] → CoA [chloroplast] + [GL0301] TG(16:3(7Z,10Z,13Z)_18:2(9Z,12Z)_18:3(9Z,12Z,15Z)) [plastoglobuli]
   Genes: ATSus_1_1G49760 or ATSus_1_3G35930

30. phytyl ester synthase, EC 2.3.1.-
   [FA0706] 16:0-acp [Hexadecanoyl-[acyl-carrier-protein]] [chloroplast] + [GL0201] DG(18:2(9Z,12Z)/16:3(7Z,10Z,13Z)), prokaryotic [chloroplastMembrane] → holo-[acyl-carrier-protein] [chloroplast] + [GL0301] TG(18:2(9Z,12Z)/16:3(7Z,10Z,13Z)/16:0) [plastoglobuli]
   Genes: ATSus_1_1G49760 or ATSus_1_3G35930

31. phytyl ester synthase, EC 2.3.1.-
   [FA0705] CoA 18:2(9Z,12Z) [Linoleoyl-CoA] [chloroplastMembrane] + [GL0201] DG(18:1(9Z)_18:2(9Z,12Z)) [chloroplastMembrane] → CoA [chloroplast] + [GL0301] TG(18:1(9Z)_18:2(9Z,12Z)_18:2(9Z,12Z)) [plastoglobuli]
   Genes: ATSus_1_1G49760 or ATSus_1_3G35930

32. phytyl ester synthase, EC 2.3.1.-
   [FA0705] CoA 18:2(9Z,12Z) [Linoleoyl-CoA] [chloroplastMembrane] + [GL0201] DG(18:2(9Z,12Z)/18:2(9Z,12Z)) [chloroplastMembrane] → CoA [chloroplast] + [GL0301] TG(18:2(9Z,12Z)/18:2(9Z,12Z)/18:2(9Z,12Z)) [plastoglobuli]
   Genes: ATSus_1_1G49760 or ATSus_1_3G35930

33. phytyl ester synthase, EC 2.3.1.-
   [FA0705] CoA 18:2(9Z,12Z) [Linoleoyl-CoA] [chloroplastMembrane] + [GL0201] DG(18:2(9Z,12Z)_18:3(9Z,12Z,15Z)) [chloroplastMembrane] → CoA [chloroplast] + [GL0301] TG(18:2(9Z,12Z)_18:2(9Z,12Z)_18:3(9Z,12Z,15Z)) [plastoglobuli]
   Genes: ATSus_1_1G49760 or ATSus_1_3G35930

34. phytyl ester synthase, EC 2.3.1.-
   [FA0705] CoA 18:3(9Z,12Z,15Z) [Linolenoyl-CoA] [chloroplastMembrane] + [GL0201] DG(16:1(7Z)_16:0) [chloroplastMembrane] → CoA [chloroplast] + [GL0301] TG(16:0_16:1(7Z)_18:3(9Z,12Z,15Z)) [plastoglobuli]
   Genes: ATSus_1_1G49760 or ATSus_1_3G35930

35. phytyl ester synthase, EC 2.3.1.-
   [FA0705] CoA 18:3(9Z,12Z,15Z) [Linolenoyl-CoA] [chloroplastMembrane] + [GL0201] DG(16:1(7Z)/16:1(7Z)) [chloroplastMembrane] → CoA [chloroplast] + [GL0301] TG(16:1(7Z)/16:1(7Z)/18:3(9Z,12Z,15Z)) [plastoglobuli]
   Genes: ATSus_1_1G49760 or ATSus_1_3G35930

36. phytyl ester synthase, EC 2.3.1.-
   [FA0705] CoA 18:3(9Z,12Z,15Z) [Linolenoyl-CoA] [chloroplastMembrane] + [GL0201] DG(16:1(7Z)_16:2(7Z,10Z)) [chloroplastMembrane] → CoA [chloroplast] + [GL0301] TG(16:1(7Z)_16:2(7Z,10Z)_18:3(9Z,12Z,15Z)) [plastoglobuli]
   Genes: ATSus_1_1G49760 or ATSus_1_3G35930

37. phytyl ester synthase, EC 2.3.1.-
   [FA0705] CoA 18:3(9Z,12Z,15Z) [Linolenoyl-CoA] [chloroplastMembrane] + [GL0201] DG(16:2(7Z,10Z)/16:2(7Z,10Z)) [chloroplastMembrane] → CoA [chloroplast] + [GL0301] TG(16:2(7Z,10Z)_16:2(7Z,10Z)_18:3(9Z,12Z,15Z)) [plastoglobuli]
   Genes: ATSus_1_1G49760 or ATSus_1_3G35930

38. phytyl ester synthase, EC 2.3.1.-
   [FA0706] 16:0-acp [Hexadecanoyl-[acyl-carrier-protein]] [chloroplast] + [GL0201] DG(18:3(9Z,12Z,15Z)/16:2(7Z,10Z)), prokaryotic [chloroplastMembrane] → holo-[acyl-carrier-protein] [chloroplast] + [GL0301] TG(16:0_16:2(7Z,10Z)_18:3(9Z,12Z,15Z)) [plastoglobuli]
   Genes: ATSus_1_1G49760 or ATSus_1_3G35930

39. phytyl ester synthase, EC 2.3.1.-
   [FA0705] CoA 18:3(9Z,12Z,15Z) [Linolenoyl-CoA] [chloroplastMembrane] + [GL0201] DG(18:1(9Z)/16:0), prokaryotic [chloroplastMembrane] → CoA [chloroplast] + [GL0301] TG(16:0_18:1(9Z)_18:3(9Z,12Z,15Z)) [plastoglobuli]
   Genes: ATSus_1_1G49760 or ATSus_1_3G35930

40. phytyl ester synthase, EC 2.3.1.-
   [FA0705] CoA 18:3(9Z,12Z,15Z) [Linolenoyl-CoA] [chloroplastMembrane] + [GL0201] DG(18:1(9Z)/16:1(7Z)), prokaryotic [chloroplastMembrane] → CoA [chloroplast] + [GL0301] TG(18:1(9Z)/16:1(7Z)/18:3(9Z,12Z,15Z)) [plastoglobuli]
   Genes: ATSus_1_1G49760 or ATSus_1_3G35930

41. phytyl ester synthase, EC 2.3.1.-
   [FA0705] CoA 18:3(9Z,12Z,15Z) [Linolenoyl-CoA] [chloroplastMembrane] + [GL0201] DG(16:0/18:3(9Z,12Z,15Z)), eukaryotic [chloroplastMembrane] → CoA [chloroplast] + [GL0301] TG(16:0_18:3(9Z,12Z,15Z)_18:3(9Z,12Z,15Z)) [plastoglobuli]
   Genes: ATSus_1_1G49760 or ATSus_1_3G35930

42. phytyl ester synthase, EC 2.3.1.-
   [FA0705] CoA 18:3(9Z,12Z,15Z) [Linolenoyl-CoA] [chloroplastMembrane] + [GL0201] DG(18:1(9Z)/16:2(7Z,10Z)), prokaryotic [chloroplastMembrane] → CoA [chloroplast] + [GL0301] TG(16:2(7Z,10Z)_18:1(9Z)_18:3(9Z,12Z,15Z)) [plastoglobuli]
   Genes: ATSus_1_1G49760 or ATSus_1_3G35930

43. phytyl ester synthase, EC 2.3.1.-
   [FA0705] CoA 18:3(9Z,12Z,15Z) [Linolenoyl-CoA] [chloroplastMembrane] + [GL0201] DG(18:2(9Z,12Z)/16:1(7Z)), prokaryotic [chloroplastMembrane] → CoA [chloroplast] + [GL0301] TG(16:1(7Z)_18:2(9Z,12Z)_18:3(9Z,12Z,15Z)) [plastoglobuli]
   Genes: ATSus_1_1G49760 or ATSus_1_3G35930

44. phytyl ester synthase, EC 2.3.1.-
   [FA0705] CoA 18:3(9Z,12Z,15Z) [Linolenoyl-CoA] [chloroplastMembrane] + [GL0201] DG(18:2(9Z,12Z)/16:2(7Z,10Z)), prokaryotic [chloroplastMembrane] → CoA [chloroplast] + [GL0301] TG(16:2(7Z,10Z)_18:2(9Z,12Z)_18:3(9Z,12Z,15Z)) [plastoglobuli]
   Genes: ATSus_1_1G49760 or ATSus_1_3G35930

45. phytyl ester synthase, EC 2.3.1.-
   [FA0705] CoA 18:3(9Z,12Z,15Z) [Linolenoyl-CoA] [chloroplastMembrane] + [GL0201] DG(18:2(9Z,12Z)/16:3(7Z,10Z,13Z)), prokaryotic [chloroplastMembrane] → CoA [chloroplast] + [GL0301] TG(16:3(7Z,10Z,13Z)_18:2(9Z,12Z)_18:3(9Z,12Z,15Z)) [plastoglobuli]
   Genes: ATSus_1_1G49760 or ATSus_1_3G35930

46. phytyl ester synthase, EC 2.3.1.-
   [FA0705] CoA 18:3(9Z,12Z,15Z) [Linolenoyl-CoA] [chloroplastMembrane] + [GL0201] DG(18:3(9Z,12Z,15Z)/16:2(7Z,10Z)), prokaryotic [chloroplastMembrane] → CoA [chloroplast] + [GL0301] TG(16:2(7Z,10Z)_18:3(9Z,12Z,15Z)_18:3(9Z,12Z,15Z)) [plastoglobuli]
   Genes: ATSus_1_1G49760 or ATSus_1_3G35930

47. phytyl ester synthase, EC 2.3.1.-
   [FA0705] CoA 18:3(9Z,12Z,15Z) [Linolenoyl-CoA] [chloroplastMembrane] + [GL0201] DG(18:3(9Z,12Z,15Z)/16:3(7Z,10Z,13Z)), prokaryotic [chloroplastMembrane] → CoA [chloroplast] + [GL0301] TG(16:3(7Z,10Z,13Z)_18:3(9Z,12Z,15Z)_18:3(9Z,12Z,15Z)) [plastoglobuli]
   Genes: ATSus_1_1G49760 or ATSus_1_3G35930

48. phytyl ester synthase, EC 2.3.1.-
   [FA0705] CoA 18:3(9Z,12Z,15Z) [Linolenoyl-CoA] [chloroplastMembrane] + [GL0201] DG(18:1(9Z)_18:2(9Z,12Z)) [chloroplastMembrane] → CoA [chloroplast] + [GL0301] TG(18:1(9Z)_18:2(9Z,12Z)_18:3(9Z,12Z,15Z)) [plastoglobuli]
   Genes: ATSus_1_1G49760 or ATSus_1_3G35930

49. phytyl ester synthase, EC 2.3.1.-
   [FA0706] 16:0-acp [Hexadecanoyl-[acyl-carrier-protein]] [chloroplast] + [GL0201] DG(18:3(9Z,12Z,15Z)/16:3(7Z,10Z,13Z)), prokaryotic [chloroplastMembrane] → holo-[acyl-carrier-protein] [chloroplast] + [GL0301] TG(16:0_16:3(7Z,10Z,13Z)_18:3(9Z,12Z,15Z)) [plastoglobuli]
   Genes: ATSus_1_1G49760 or ATSus_1_3G35930

50. phytyl ester synthase, EC 2.3.1.-
   [FA0705] CoA 18:3(9Z,12Z,15Z) [Linolenoyl-CoA] [chloroplastMembrane] + [GL0201] DG(18:2(9Z,12Z)/18:2(9Z,12Z)) [chloroplastMembrane] → CoA [chloroplast] + [GL0301] TG(18:2(9Z,12Z)_18:2(9Z,12Z)_18:3(9Z,12Z,15Z)) [plastoglobuli]
   Genes: ATSus_1_1G49760 or ATSus_1_3G35930

51. phytyl ester synthase, EC 2.3.1.-
   [FA0705] CoA 18:3(9Z,12Z,15Z) [Linolenoyl-CoA] [chloroplastMembrane] + [GL0201] DG(18:2(9Z,12Z)_18:3(9Z,12Z,15Z)) [chloroplastMembrane] → CoA [chloroplast] + [GL0301] TG(18:2(9Z,12Z)_18:3(9Z,12Z,15Z)_18:3(9Z,12Z,15Z)) [plastoglobuli]
   Genes: ATSus_1_1G49760 or ATSus_1_3G35930

52. phytyl ester synthase, EC 2.3.1.-
   [FA0706] 16:0-acp [Hexadecanoyl-[acyl-carrier-protein]] [chloroplast] + [GL0201] DG(18:1(9Z)_18:2(9Z,12Z)) [chloroplastMembrane] → holo-[acyl-carrier-protein] [chloroplast] + [GL0301] TG(16:0_18:1(9Z)_18:2(9Z,12Z)) [plastoglobuli]
   Genes: ATSus_1_1G49760 or ATSus_1_3G35930

53. phytyl ester synthase, EC 2.3.1.-
   [FA0706] 16:0-acp [Hexadecanoyl-[acyl-carrier-protein]] [chloroplast] + [GL0201] DG(18:2(9Z,12Z)/18:2(9Z,12Z)) [chloroplastMembrane] → holo-[acyl-carrier-protein] [chloroplast] + [GL0301] TG(18:2(9Z,12Z)/18:2(9Z,12Z)/16:0) [plastoglobuli]
   Genes: ATSus_1_1G49760 or ATSus_1_3G35930

54. phytyl ester synthase, EC 2.3.1.-
   [FA0706] 16:0-acp [Hexadecanoyl-[acyl-carrier-protein]] [chloroplast] + [GL0201] DG(18:2(9Z,12Z)_18:3(9Z,12Z,15Z)) [chloroplastMembrane] → holo-[acyl-carrier-protein] [chloroplast] + [GL0301] TG(16:0_18:2(9Z,12Z)_18:3(9Z,12Z,15Z)) [plastoglobuli]
   Genes: ATSus_1_1G49760 or ATSus_1_3G35930

55. phytyl ester synthase, EC 2.3.1.-
   [FA0706] 16:0-acp [Hexadecanoyl-[acyl-carrier-protein]] [chloroplast] + [GL0201] DG(16:1(7Z)_16:0) [chloroplastMembrane] → holo-[acyl-carrier-protein] [chloroplast] + [GL0301] TG(16:0_16:0_16:1(7Z)) [plastoglobuli]
   Genes: ATSus_1_1G49760 or ATSus_1_3G35930

56. phytyl ester synthase, EC 2.3.1.-
   [FA0705] CoA 16:1(7Z) [cis-hexadec-7-enoyl-CoA] [chloroplastMembrane] + [GL0201] DG(16:1(7Z)_16:0) [chloroplastMembrane] → CoA [chloroplast] + [GL0301] TG(16:0_16:1(7Z)_16:1(7Z)) [plastoglobuli]
   Genes: ATSus_1_1G49760 or ATSus_1_3G35930

57. phytyl ester synthase, EC 2.3.1.-
   [FA0705] CoA 16:1(7Z) [cis-hexadec-7-enoyl-CoA] [chloroplastMembrane] + [GL0201] DG(16:1(7Z)/16:1(7Z)) [chloroplastMembrane] → CoA [chloroplast] + [GL0301] TG(16:1(7Z)/16:1(7Z)/16:1(7Z)) [plastoglobuli]
   Genes: ATSus_1_1G49760 or ATSus_1_3G35930

58. phytyl ester synthase, EC 2.3.1.-
   [FA0705] CoA 16:1(7Z) [cis-hexadec-7-enoyl-CoA] [chloroplastMembrane] + [GL0201] DG(16:1(7Z)_16:2(7Z,10Z)) [chloroplastMembrane] → CoA [chloroplast] + [GL0301] TG(16:1(7Z)_16:1(7Z)_16:2(7Z,10Z)) [plastoglobuli]
   Genes: ATSus_1_1G49760 or ATSus_1_3G35930

59. phytyl ester synthase, EC 2.3.1.-
   [FA0705] CoA 16:1(7Z) [cis-hexadec-7-enoyl-CoA] [chloroplastMembrane] + [GL0201] DG(16:2(7Z,10Z)/16:2(7Z,10Z)) [chloroplastMembrane] → CoA [chloroplast] + [GL0301] TG(16:1(7Z)_16:2(7Z,10Z)_16:2(7Z,10Z)) [plastoglobuli]
   Genes: ATSus_1_1G49760 or ATSus_1_3G35930

60. phytyl ester synthase, EC 2.3.1.-
   [FA0705] CoA 16:1(7Z) [cis-hexadec-7-enoyl-CoA] [chloroplastMembrane] + [GL0201] DG(18:1(9Z)/16:0), prokaryotic [chloroplastMembrane] → CoA [chloroplast] + [GL0301] TG(16:0_16:1(7Z)_18:1(9Z)) [plastoglobuli]
   Genes: ATSus_1_1G49760 or ATSus_1_3G35930

61. phytyl ester synthase, EC 2.3.1.-
   [FA0705] CoA 16:1(7Z) [cis-hexadec-7-enoyl-CoA] [chloroplastMembrane] + [GL0201] DG(18:1(9Z)/16:1(7Z)), prokaryotic [chloroplastMembrane] → CoA [chloroplast] + [GL0301] TG(16:1(7Z)_16:1(7Z)_18:1(9Z)) [plastoglobuli]
   Genes: ATSus_1_1G49760 or ATSus_1_3G35930

62. phytyl ester synthase, EC 2.3.1.-
   [FA0705] CoA 16:1(7Z) [cis-hexadec-7-enoyl-CoA] [chloroplastMembrane] + [GL0201] DG(16:0/18:3(9Z,12Z,15Z)), eukaryotic [chloroplastMembrane] → CoA [chloroplast] + [GL0301] TG(16:0_16:1(7Z)_18:3(9Z,12Z,15Z)) [plastoglobuli]
   Genes: ATSus_1_1G49760 or ATSus_1_3G35930

63. phytyl ester synthase, EC 2.3.1.-
   [FA0705] CoA 16:1(7Z) [cis-hexadec-7-enoyl-CoA] [chloroplastMembrane] + [GL0201] DG(18:1(9Z)/16:2(7Z,10Z)), prokaryotic [chloroplastMembrane] → CoA [chloroplast] + [GL0301] TG(16:1(7Z)_16:2(7Z,10Z)_18:1(9Z)) [plastoglobuli]
   Genes: ATSus_1_1G49760 or ATSus_1_3G35930

64. phytyl ester synthase, EC 2.3.1.-
   [FA0706] 16:0-acp [Hexadecanoyl-[acyl-carrier-protein]] [chloroplast] + [GL0201] DG(16:1(7Z)/16:1(7Z)) [chloroplastMembrane] → holo-[acyl-carrier-protein] [chloroplast] + [GL0301] TG(16:0_16:1(7Z)_16:1(7Z)) [plastoglobuli]
   Genes: ATSus_1_1G49760 or ATSus_1_3G35930

65. phytyl ester synthase, EC 2.3.1.-
   [FA0705] CoA 16:1(7Z) [cis-hexadec-7-enoyl-CoA] [chloroplastMembrane] + [GL0201] DG(18:2(9Z,12Z)/16:1(7Z)), prokaryotic [chloroplastMembrane] → CoA [chloroplast] + [GL0301] TG(16:1(7Z)_16:1(7Z)_18:2(9Z,12Z)) [plastoglobuli]
   Genes: ATSus_1_1G49760 or ATSus_1_3G35930

66. phytyl ester synthase, EC 2.3.1.-
   [FA0705] CoA 16:1(7Z) [cis-hexadec-7-enoyl-CoA] [chloroplastMembrane] + [GL0201] DG(18:2(9Z,12Z)/16:2(7Z,10Z)), prokaryotic [chloroplastMembrane] → CoA [chloroplast] + [GL0301] TG(16:1(7Z)_16:2(7Z,10Z)_18:2(9Z,12Z)) [plastoglobuli]
   Genes: ATSus_1_1G49760 or ATSus_1_3G35930

67. phytyl ester synthase, EC 2.3.1.-
   [FA0705] CoA 16:1(7Z) [cis-hexadec-7-enoyl-CoA] [chloroplastMembrane] + [GL0201] DG(18:2(9Z,12Z)/16:3(7Z,10Z,13Z)), prokaryotic [chloroplastMembrane] → CoA [chloroplast] + [GL0301] TG(16:1(7Z)_16:3(7Z,10Z,13Z)_18:2(9Z,12Z)) [plastoglobuli]
   Genes: ATSus_1_1G49760 or ATSus_1_3G35930

68. phytyl ester synthase, EC 2.3.1.-
   [FA0705] CoA 16:1(7Z) [cis-hexadec-7-enoyl-CoA] [chloroplastMembrane] + [GL0201] DG(18:3(9Z,12Z,15Z)/16:2(7Z,10Z)), prokaryotic [chloroplastMembrane] → CoA [chloroplast] + [GL0301] TG(16:1(7Z)_16:2(7Z,10Z)_18:3(9Z,12Z,15Z)) [plastoglobuli]
   Genes: ATSus_1_1G49760 or ATSus_1_3G35930

69. phytyl ester synthase, EC 2.3.1.-
   [FA0705] CoA 16:1(7Z) [cis-hexadec-7-enoyl-CoA] [chloroplastMembrane] + [GL0201] DG(18:3(9Z,12Z,15Z)/16:3(7Z,10Z,13Z)), prokaryotic [chloroplastMembrane] → CoA [chloroplast] + [GL0301] TG(18:3(9Z,12Z,15Z)/16:3(7Z,10Z,13Z)/16:1(7Z)) [plastoglobuli]
   Genes: ATSus_1_1G49760 or ATSus_1_3G35930

70. phytyl ester synthase, EC 2.3.1.-
   [FA0705] CoA 16:1(7Z) [cis-hexadec-7-enoyl-CoA] [chloroplastMembrane] + [GL0201] DG(18:1(9Z)_18:2(9Z,12Z)) [chloroplastMembrane] → CoA [chloroplast] + [GL0301] TG(16:1(7Z)_18:1(9Z)_18:2(9Z,12Z)) [plastoglobuli]
   Genes: ATSus_1_1G49760 or ATSus_1_3G35930

71. phytyl ester synthase, EC 2.3.1.-
   [FA0705] CoA 16:1(7Z) [cis-hexadec-7-enoyl-CoA] [chloroplastMembrane] + [GL0201] DG(18:2(9Z,12Z)/18:2(9Z,12Z)) [chloroplastMembrane] → CoA [chloroplast] + [GL0301] TG(16:1(7Z)_18:2(9Z,12Z)_18:2(9Z,12Z)) [plastoglobuli]
   Genes: ATSus_1_1G49760 or ATSus_1_3G35930

72. phytyl ester synthase, EC 2.3.1.-
   [FA0705] CoA 16:1(7Z) [cis-hexadec-7-enoyl-CoA] [chloroplastMembrane] + [GL0201] DG(18:2(9Z,12Z)_18:3(9Z,12Z,15Z)) [chloroplastMembrane] → CoA [chloroplast] + [GL0301] TG(16:1(7Z)_18:2(9Z,12Z)_18:3(9Z,12Z,15Z)) [plastoglobuli]
   Genes: ATSus_1_1G49760 or ATSus_1_3G35930

73. phytyl ester synthase, EC 2.3.1.-
   [FA0706] 16:0-acp [Hexadecanoyl-[acyl-carrier-protein]] [chloroplast] + [GL0201] DG(16:1(7Z)_16:2(7Z,10Z)) [chloroplastMembrane] → holo-[acyl-carrier-protein] [chloroplast] + [GL0301] TG(16:0_16:1(7Z)_16:2(7Z,10Z)) [plastoglobuli]
   Genes: ATSus_1_1G49760 or ATSus_1_3G35930

74. phytyl ester synthase, EC 2.3.1.-
   [FA0705] CoA 16:2(7Z,10Z) [(7Z,10Z)-Hexadecadienoyl-CoA] [chloroplastMembrane] + [GL0201] DG(16:1(7Z)_16:0) [chloroplastMembrane] → CoA [chloroplast] + [GL0301] TG(16:0_16:1(7Z)_16:2(7Z,10Z)) [plastoglobuli]
   Genes: ATSus_1_1G49760 or ATSus_1_3G35930

75. phytyl ester synthase, EC 2.3.1.-
   [FA0705] CoA 16:2(7Z,10Z) [(7Z,10Z)-Hexadecadienoyl-CoA] [chloroplastMembrane] + [GL0201] DG(16:1(7Z)/16:1(7Z)) [chloroplastMembrane] → CoA [chloroplast] + [GL0301] TG(16:1(7Z)_16:1(7Z)_16:2(7Z,10Z)) [plastoglobuli]
   Genes: ATSus_1_1G49760 or ATSus_1_3G35930

76. phytyl ester synthase, EC 2.3.1.-
   [FA0705] CoA 16:2(7Z,10Z) [(7Z,10Z)-Hexadecadienoyl-CoA] [chloroplastMembrane] + [GL0201] DG(16:1(7Z)_16:2(7Z,10Z)) [chloroplastMembrane] → CoA [chloroplast] + [GL0301] TG(16:1(7Z)_16:2(7Z,10Z)_16:2(7Z,10Z)) [plastoglobuli]
   Genes: ATSus_1_1G49760 or ATSus_1_3G35930

77. phytyl ester synthase, EC 2.3.1.-
   [FA0705] CoA 16:2(7Z,10Z) [(7Z,10Z)-Hexadecadienoyl-CoA] [chloroplastMembrane] + [GL0201] DG(16:2(7Z,10Z)/16:2(7Z,10Z)) [chloroplastMembrane] → CoA [chloroplast] + [GL0301] TG(16:2(7Z,10Z)/16:2(7Z,10Z)/16:2(7Z,10Z)) [plastoglobuli]
   Genes: ATSus_1_1G49760 or ATSus_1_3G35930

78. phytyl ester synthase, EC 2.3.1.-
   [FA0705] CoA 16:2(7Z,10Z) [(7Z,10Z)-Hexadecadienoyl-CoA] [chloroplastMembrane] + [GL0201] DG(18:1(9Z)/16:0), prokaryotic [chloroplastMembrane] → CoA [chloroplast] + [GL0301] TG(16:0_16:2(7Z,10Z)_18:1(9Z)) [plastoglobuli]
   Genes: ATSus_1_1G49760 or ATSus_1_3G35930

79. phytyl ester synthase, EC 2.3.1.-
   [FA0705] CoA 16:2(7Z,10Z) [(7Z,10Z)-Hexadecadienoyl-CoA] [chloroplastMembrane] + [GL0201] DG(18:1(9Z)/16:1(7Z)), prokaryotic [chloroplastMembrane] → CoA [chloroplast] + [GL0301] TG(16:1(7Z)_16:2(7Z,10Z)_18:1(9Z)) [plastoglobuli]
   Genes: ATSus_1_1G49760 or ATSus_1_3G35930

Subsystem: lipid remodeling, cold stress